Pathway: Flagellar assembly - Streptococcus pyogenes MGAS15252 (serotype M59)
KEGG pathway stg02040
Organism: Streptococcus pyogenes MGAS15252 (serotype M59) (Prokaryotes > Bacteria > Bacilli > Streptococcus)
Projected from a reference pathway through KEGG orthologs, so not all of it need apply to this organism.
Class: Cellular Processes > Cell motility

Genes
- MGAS15252_0731: ABC transport system substrate-binding lipoprotein [K02424]
- atmA (MGAS15252_0298): cysteine ABC transport system substrate-binding lipoprotein AtmA [K02424]
- rpoD (MGAS15252_0628): RNA polymerase sigma factor RpoD [K03086]
